# Biosynthesis of secondary metabolites - Mitsuaria sp. 7 (part 2 of 2)
KEGG pathway miu01110
Organism: Mitsuaria sp. 7 (Prokaryotes > Bacteria > Betaproteobacteria > Roseateles)
Derived from the reference map by orthology, which does not show that the pathway is active here.

Further reactions
  Acetyl-CoA <=> Malonyl-CoA. ATP + Acetyl-CoA + HCO3- <=> ADP + Orthophosphate + Malonyl-CoA (R00742, EC 6.4.1.2). Catalysed by acetyl-CoA carboxylase carboxyl transferase subunit alpha: ABE85_01405; acetyl-CoA carboxylase carboxyl transferase subunit beta: ABE85_05605.
  Acetate <=> Acetyl-CoA. ATP + Acetate + CoA <=> AMP + Diphosphate + Acetyl-CoA (R00235, EC 6.2.1.1). Catalysed by acetyl-CoA synthetase: ABE85_02665, ABE85_26380.
  Propanoyl-CoA + Acetyl-CoA <=> 2-Methylacetoacetyl-CoA. Propanoyl-CoA + Acetyl-CoA <=> CoA + 2-Methylacetoacetyl-CoA (R00927, EC 2.3.1.16). Catalysed by acetyl-CoA acyltransferase: ABE85_14640, ABE85_16795.
  cis-beta-D-Glucosyl-2-hydroxycinnamate <=> cis-2-Hydroxycinnamate. cis-beta-D-Glucosyl-2-hydroxycinnamate + H2O <=> cis-2-Hydroxycinnamate + D-Glucose (R04998, EC 3.2.1.21). Catalysed by beta-glucosidase: ABE85_25325.
  Acetaldehyde <=> Acetate. Acetaldehyde + NADP+ + H2O <=> Acetate + NADPH + H+ (R00711, EC 1.2.1.-). Catalysed by aldehyde dehydrogenase: ABE85_20530.
  Malonyl-CoA <=> Dodecanoyl-[acyl-carrier protein]. Malonyl-CoA + Acetyl-CoA <=> Dodecanoyl-[acyl-carrier protein] (R11671). Catalysed by 3-oxoacyl-[acyl-carrier protein] reductase: ABE85_01765, ABE85_03050, ABE85_07700, ABE85_07935, fabG (ABE85_17480), fabG (ABE85_20930), ABE85_24210; enoyl-[acyl-carrier protein] reductase I: ABE85_12225, ABE85_22515; [acyl-carrier-protein] S-malonyltransferase: ABE85_17485.
  4-Hydroxybenzoyl-CoA <=> 4-Hydroxybenzoate. 4-Hydroxybenzoyl-CoA + H2O <=> 4-Hydroxybenzoate + CoA (R01301, EC 3.1.2.23). Catalysed by 4-hydroxybenzoyl-CoA thioesterase: ABE85_02430.
  Pyruvate <=> Phosphoenolpyruvate. ATP + Pyruvate + H2O <=> AMP + Phosphoenolpyruvate + Orthophosphate (R00199, EC 2.7.9.2). Catalysed by pyruvate, water dikinase: ABE85_13740.
  Pyruvate <=> Phosphoenolpyruvate. ATP + Pyruvate <=> ADP + Phosphoenolpyruvate (R00200, EC 2.7.1.40). Catalysed by pyruvate kinase: ABE85_19975.
  Pyruvate <=> Acetyl-CoA. Pyruvate + CoA + NAD+ <=> Acetyl-CoA + CO2 + NADH + H+ (R00209, EC 1.2.1.104). Catalysed by pyruvate dehydrogenase E1 component: aceE (ABE85_00110); dihydrolipoyl dehydrogenase: ABE85_00120, ABE85_14000; pyruvate dehydrogenase E2 component (dihydrolipoyllysine-residue acetyltransferase): ABE85_00115.
  Oxaloacetate <=> Phosphoenolpyruvate. GTP + Oxaloacetate <=> GDP + Phosphoenolpyruvate + CO2 (R00431, EC 4.1.1.32). Catalysed by phosphoenolpyruvate carboxykinase (GTP): ABE85_22205.
  Oxaloacetate <=> Phosphoenolpyruvate. ITP + Oxaloacetate <=> IDP + Phosphoenolpyruvate + CO2 (R00726, EC 4.1.1.32). Catalysed by phosphoenolpyruvate carboxykinase (GTP): ABE85_22205.
  Sinapyl alcohol <=> Syringyl lignin (R03919, EC 1.11.1.21). Catalysed by catalase-peroxidase: ABE85_18925.
  L-Tyrosine <=> 3-(4-Hydroxyphenyl)pyruvate. L-Tyrosine + 2-Oxoglutarate <=> 3-(4-Hydroxyphenyl)pyruvate + L-Glutamate (R00734, EC 2.6.1.57). Catalysed by aromatic-amino-acid transaminase: ABE85_10190, ABE85_21795.
  Coniferyl alcohol <=> Guaiacyl lignin (R02596, EC 1.11.1.21). Catalysed by catalase-peroxidase: ABE85_18925.
  4-Coumaryl alcohol <=> p-Hydroxyphenyl lignin (R04007, EC 1.11.1.21). Catalysed by catalase-peroxidase: ABE85_18925.
  Dimethylallyl diphosphate <=> tRNA containing 6-isopentenyladenosine. Dimethylallyl diphosphate + tRNA adenine <=> Diphosphate + tRNA containing 6-isopentenyladenosine (R01122, EC 2.5.1.75). Catalysed by tRNA dimethylallyltransferase: ABE85_10885.
  Dimethylallyl diphosphate <=> 1-Hydroxy-2-methyl-2-butenyl 4-diphosphate. Dimethylallyl diphosphate + 2 Oxidized ferredoxin + H2O <=> 1-Hydroxy-2-methyl-2-butenyl 4-diphosphate + 2 Reduced ferredoxin + 2 H+ (R08210, EC 1.17.7.4). Catalysed by 4-hydroxy-3-methylbut-2-en-1-yl diphosphate reductase: ispH.
  Menaquinone <=> Menaquinol. Menaquinone + H+ + NADH <=> Menaquinol + NAD+ (R02964, EC 1.6.5.2). Catalysed by NAD(P)H dehydrogenase (quinone): ABE85_26215; NAD(P)H dehydrogenase (quinone): ABE85_03680, ABE85_07355.
  Phenazine-1-carboxylate <=> 1-Hydroxyphenazine. Phenazine-1-carboxylate + NADH + Oxygen + H+ <=> 1-Hydroxyphenazine + NAD+ + CO2 + H2O (R11578, EC 1.14.13.218). Catalysed by 5-methylphenazine-1-carboxylate 1-monooxygenase: ABE85_21150.
  Phylloquinol <=> Phylloquinone. Phylloquinone + NADH + H+ <=> Phylloquinol + NAD+ (R03816, EC 1.6.5.2). Catalysed by NAD(P)H dehydrogenase (quinone): ABE85_26215; NAD(P)H dehydrogenase (quinone): ABE85_03680, ABE85_07355.
  Diacetyl <=> (S)-Acetoin. Diacetyl + NADH + H+ <=> (S)-Acetoin + NAD+ (R09078, EC 1.1.1.304). Catalysed by meso-butanediol dehydrogenase / (S,S)-butanediol dehydrogenase / diacetyl reductase: ABE85_00370.
  L-Valine <=> 3-Methyl-2-oxobutanoic acid. L-Valine + Pyruvate <=> 3-Methyl-2-oxobutanoic acid + L-Alanine (R01215, EC 2.6.1.66). Catalysed by alanine-synthesizing transaminase: ABE85_04125.
  L-Valine <=> 3-Methyl-2-oxobutanoic acid. L-Valine + H2O + NAD+ <=> 3-Methyl-2-oxobutanoic acid + Ammonia + NADH + H+ (R01434, EC 1.4.1.9). Catalysed by leucine dehydrogenase: ABE85_11620.
  L-Isoleucine <=> (S)-3-Methyl-2-oxopentanoic acid. L-Isoleucine + NAD+ + H2O <=> (S)-3-Methyl-2-oxopentanoic acid + Ammonia + NADH + H+ (R02196, EC 1.4.1.9). Catalysed by leucine dehydrogenase: ABE85_11620.
  2-Oxoglutarate <=> Succinyl-CoA. 2-Oxoglutarate + CoA + NAD+ <=> Succinyl-CoA + CO2 + NADH + H+ (R08549, EC 1.2.1.105). Catalysed by 2-oxoglutarate dehydrogenase E1 component: sucA (ABE85_14010), ABE85_14050, ABE85_18800; dihydrolipoyl dehydrogenase: ABE85_00120, ABE85_14000; 2-oxoglutarate dehydrogenase E2 component (dihydrolipoamide succinyltransferase): ABE85_14005.
  L-Glutamate <=> N-Acetyl-L-glutamate. Acetyl-CoA + L-Glutamate <=> CoA + N-Acetyl-L-glutamate (R00259, EC 2.3.1.1). Catalysed by glutamate N-acetyltransferase / amino-acid N-acetyltransferase: argJ (ABE85_15930); amino-acid N-acetyltransferase: ABE85_13480.
  N-Acetyl-L-glutamate <=> N-Acetyl-L-glutamate 5-phosphate. ATP + N-Acetyl-L-glutamate <=> ADP + N-Acetyl-L-glutamate 5-phosphate (R02649, EC 2.7.2.8). Catalysed by acetylglutamate kinase: ABE85_16245.
  Uroporphyrinogen I <=> Coproporphyrinogen I. Uroporphyrinogen I <=> Coproporphyrinogen I + 4 CO2 (R04972, EC 4.1.1.37). Catalysed by uroporphyrinogen decarboxylase: ABE85_20860.
  3-Phospho-D-glycerate <=> 3-Phospho-D-glyceroyl phosphate. ATP + 3-Phospho-D-glycerate <=> ADP + 3-Phospho-D-glyceroyl phosphate (R01512, EC 2.7.2.3). Catalysed by phosphoglycerate kinase: ABE85_19990.
  3-Phospho-D-glycerate <=> 3-Phosphonooxypyruvate. 3-Phospho-D-glycerate + NAD+ <=> 3-Phosphonooxypyruvate + NADH + H+ (R01513, EC 1.1.1.95). Catalysed by D-3-phosphoglycerate dehydrogenase / 2-oxoglutarate reductase: ABE85_00265, ABE85_12515.
  L-Serine <=> Pyruvate. L-Serine <=> Pyruvate + Ammonia (R00220, EC 4.3.1.17, 4.3.1.19). Catalysed by L-serine dehydratase: ABE85_10975; threonine dehydratase: ABE85_05100; L-serine/L-threonine ammonia-lyase: ABE85_07870.
  L-Serine <=> O-Phospho-L-serine. O-Phospho-L-serine + H2O <=> L-Serine + Orthophosphate (R00582, EC 3.1.3.3). Catalysed by phosphoserine phosphatase: ABE85_00910.
  O-Phospho-L-serine <=> 3-Phosphonooxypyruvate. O-Phospho-L-serine + 2-Oxoglutarate <=> 3-Phosphonooxypyruvate + L-Glutamate (R04173, EC 2.6.1.52). Catalysed by phosphoserine aminotransferase: ABE85_11895.
  L-Serine <=> L-Cysteine. L-Serine + Hydrogen sulfide <=> L-Cysteine + H2O (R00891, EC 4.2.1.22). Catalysed by cystathionine beta-synthase: ABE85_23015.
  L-Serine <=> L-Cystathionine. L-Serine + L-Homocysteine <=> L-Cystathionine + H2O (R01290, EC 4.2.1.22). Catalysed by cystathionine beta-synthase: ABE85_23015.
  L-Cystathionine <=> L-Cysteine. L-Cystathionine + H2O <=> L-Cysteine + Ammonia + 2-Oxobutanoate (R01001, EC 4.4.1.1). Catalysed by cystathionine gamma-lyase: ABE85_23020.
  L-Cystathionine <=> L-Homocysteine. L-Cystathionine + H2O <=> L-Homocysteine + Ammonia + Pyruvate (R01286, EC 4.4.1.13). Catalysed by cysteine-S-conjugate beta-lyase: ABE85_01075.
  L-Homocysteine <=> L-Methionine. 5-Methyltetrahydrofolate + L-Homocysteine <=> Tetrahydrofolate + L-Methionine (R00946, EC 2.1.1.13). Catalysed by 5-methyltetrahydrofolate--homocysteine methyltransferase: ABE85_21275.
  2-(2'-Methylthio)ethylmalic acid <=> 3-(2'-Methylthio)ethylmalic acid (R08620, EC 4.2.1.170). Catalysed by 3-isopropylmalate/(R)-2-methylmalate dehydratase large subunit: ABE85_05560.
  2-Oxo-5-methylthiopentanoic acid <=> Homomethionine. 2-Oxo-5-methylthiopentanoic acid + L-Amino acid <=> Homomethionine + 2-Oxo acid (R08622, EC 2.6.1.-). Catalysed by branched-chain amino acid aminotransferase: ABE85_21900.
  L-Homocysteine <=> L-Methionine. 5-Methyltetrahydropteroyltri-L-glutamate + L-Homocysteine <=> Tetrahydropteroyltri-L-glutamate + L-Methionine (R04405, EC 2.1.1.14). Catalysed by 5-methyltetrahydropteroyltriglutamate--homocysteine methyltransferase: ABE85_17820.
  D-Glycerate <=> 2-Phospho-D-glycerate. D-Glycerate + ATP <=> 2-Phospho-D-glycerate + ADP (R08572, EC 2.7.1.165). Catalysed by glycerate 2-kinase: ABE85_15665.
  2-Phospho-D-glycerate <=> Phosphoenolpyruvate. 2-Phospho-D-glycerate <=> Phosphoenolpyruvate + H2O (R00658, EC 4.2.1.11). Catalysed by enolase 1/2/3: eno (ABE85_03375).
  2-Phospho-D-glycerate <=> 3-Phospho-D-glycerate (R01518, EC 5.4.2.11). Catalysed by 2,3-bisphosphoglycerate-dependent phosphoglycerate mutase: ABE85_25385.
  Ammonia <=> L-Glutamine. L-Glutamine + H2O <=> L-Glutamate + Ammonia (R00256, EC 6.3.5.5). Catalysed by carbamoyl-phosphate synthase large subunit: carB; carbamoyl-phosphate synthase small subunit: ABE85_04330.
  L-Proline <=> (S)-1-Pyrroline-5-carboxylate. L-Proline + NAD+ <=> (S)-1-Pyrroline-5-carboxylate + NADH + H+ (R01248, EC 1.5.1.2). Catalysed by pyrroline-5-carboxylate reductase: ABE85_22615.
  L-Proline <=> (S)-1-Pyrroline-5-carboxylate. L-Proline + NADP+ <=> (S)-1-Pyrroline-5-carboxylate + NADPH + H+ (R01251, EC 1.5.1.2). Catalysed by pyrroline-5-carboxylate reductase: ABE85_22615.
  L-Proline <=> (S)-1-Pyrroline-5-carboxylate. L-Proline + Quinone <=> (S)-1-Pyrroline-5-carboxylate + Hydroquinone (R01253, EC 1.5.5.2). Catalysed by proline dehydrogenase: ABE85_07120.
  ATP + Glycerol <=> ADP + sn-Glycerol 3-phosphate (R00847, EC 2.7.1.30). Catalysed by glycerol kinase: glpK (ABE85_21560).
  CDP-diacylglycerol <=> Phosphatidylserine. CDP-diacylglycerol + L-Serine <=> CMP + Phosphatidylserine (R01800, EC 2.7.8.8). Catalysed by CDP-diacylglycerol---serine O-phosphatidyltransferase: ABE85_14185, ABE85_21390.
  Phosphatidylserine <=> Phosphatidylethanolamine. Phosphatidylserine <=> Phosphatidylethanolamine + CO2 (R02055, EC 4.1.1.65). Catalysed by phosphatidylserine decarboxylase: ABE85_23465.
  Phosphatidate <=> CDP-diacylglycerol. CTP + Phosphatidate <=> Diphosphate + CDP-diacylglycerol (R01799, EC 2.7.7.41). Catalysed by phosphatidate cytidylyltransferase: ABE85_13805, ABE85_16475.
  Phosphatidylcholine <=> 1,2-Diacyl-sn-glycerol. Phosphatidylcholine + H2O <=> 1,2-Diacyl-sn-glycerol + Choline phosphate (R01312, EC 3.1.4.3). Catalysed by phospholipase C: ABE85_24185.
  1,2-Diacyl-sn-glycerol <=> Phosphatidate. ATP + 1,2-Diacyl-sn-glycerol <=> ADP + Phosphatidate (R02240, EC 2.7.1.107). Catalysed by diacylglycerol kinase (ATP): ABE85_14225.
  Phosphatidylcholine <=> (9Z,12Z,15Z)-Octadecatrienoic acid. Phosphatidylcholine + H2O <=> 1-Acyl-sn-glycero-3-phosphocholine + (9Z,12Z,15Z)-Octadecatrienoic acid (R07859, EC 3.1.1.4). Catalysed by phospholipase A1/A2: ABE85_21665.
  Phosphatidylcholine <=> (9Z,12Z,15Z)-Octadecatrienoic acid. Phosphatidylcholine + H2O <=> 2-Acyl-sn-glycero-3-phosphocholine + (9Z,12Z,15Z)-Octadecatrienoic acid (R07860, EC 3.1.1.32). Catalysed by phospholipase A1/A2: ABE85_21665.
  Phosphatidylethanolamine <=> 1,2-Diacyl-sn-glycerol. Phosphatidylethanolamine + H2O <=> 1,2-Diacyl-sn-glycerol + Ethanolamine phosphate (R02052, EC 3.1.4.3). Catalysed by phospholipase C: ABE85_24185.
  ADP <=> ATP. ATP + NDP <=> ADP + Nucleoside triphosphate (R00331, EC 2.7.4.6). Catalysed by nucleoside-diphosphate kinase: ABE85_13945.
  L-Glutamate 5-semialdehyde <=> L-Glutamyl 5-phosphate. L-Glutamate 5-semialdehyde + Orthophosphate + NADP+ <=> L-Glutamyl 5-phosphate + NADPH + H+ (R03313, EC 1.2.1.41). Catalysed by glutamate-5-semialdehyde dehydrogenase: ABE85_24855.
  N-Acetyl-L-glutamate 5-semialdehyde <=> N-Acetyl-L-glutamate 5-phosphate. N-Acetyl-L-glutamate 5-semialdehyde + Orthophosphate + NADP+ <=> N-Acetyl-L-glutamate 5-phosphate + NADPH + H+ (R03443, EC 1.2.1.38). Catalysed by N-acetyl-gamma-glutamyl-phosphate reductase: ABE85_22770.
  S-Adenosylmethioninamine + Putrescine <=> Spermidine. S-Adenosylmethioninamine + Putrescine <=> 5'-Methylthioadenosine + Spermidine (R01920, EC 2.5.1.16). Catalysed by spermidine synthase: ABE85_04170.
  sn-Glycerol 3-phosphate <=> Glycerone phosphate. sn-Glycerol 3-phosphate + FAD <=> Glycerone phosphate + FADH2 (R00848, EC 1.1.5.3). Catalysed by glycerol-3-phosphate dehydrogenase: ABE85_21550.
  D-Ribulose 5-phosphate <=> D-Xylulose 5-phosphate (R01529, EC 5.1.3.1). Catalysed by ribulose-phosphate 3-epimerase: ABE85_20590.
  2-Polyprenyl-6-methoxyphenol <=> 2-Polyprenyl-6-methoxy-1,4-benzoquinone. 2-Polyprenyl-6-methoxyphenol + Oxygen <=> 2-Polyprenyl-6-methoxy-1,4-benzoquinone + H2O (R08773, EC 1.14.13.-). Catalysed by 2-octaprenyl-6-methoxyphenol hydroxylase: ABE85_25000.
  2-Polyprenyl-6-methoxy-1,4-benzoquinone <=> 2-Polyprenyl-3-methyl-6-methoxy-1,4-benzoquinone. 2-Polyprenyl-6-methoxy-1,4-benzoquinone + S-Adenosyl-L-methionine <=> 2-Polyprenyl-3-methyl-6-methoxy-1,4-benzoquinone + S-Adenosyl-L-homocysteine (R08774). Catalysed by demethylmenaquinone methyltransferase / 2-methoxy-6-polyprenyl-1,4-benzoquinol methylase: ABE85_16985.
  2-Polyprenyl-3-methyl-6-methoxy-1,4-benzoquinone <=> 2-Polyprenyl-3-methyl-5-hydroxy-6-methoxy-1,4-benzoquinone. 2-Polyprenyl-3-methyl-6-methoxy-1,4-benzoquinone + Reduced acceptor + Oxygen <=> 2-Polyprenyl-3-methyl-5-hydroxy-6-methoxy-1,4-benzoquinone + Acceptor + H2O (R08775, EC 1.14.13.-). Catalysed by 3-demethoxyubiquinol 3-hydroxylase: ABE85_17360.
  D-Fructose 1,6-bisphosphate <=> Glycerone phosphate + D-Glyceraldehyde 3-phosphate (R01068, EC 4.1.2.13). Catalysed by fructose-bisphosphate aldolase, class II: ABE85_19960.
  D-Glyceraldehyde 3-phosphate <=> Glycerone phosphate (R01015, EC 5.3.1.1). Catalysed by triosephosphate isomerase (TIM): ABE85_10090.
  D-Glyceraldehyde 3-phosphate <=> 3-Phospho-D-glyceroyl phosphate. D-Glyceraldehyde 3-phosphate + Orthophosphate + NAD+ <=> 3-Phospho-D-glyceroyl phosphate + NADH + H+ (R01061, EC 1.2.1.12). Catalysed by glyceraldehyde 3-phosphate dehydrogenase (phosphorylating): ABE85_24950.
  D-Glyceraldehyde 3-phosphate + D-Fructose 6-phosphate <=> D-Erythrose 4-phosphate + D-Xylulose 5-phosphate. D-Fructose 6-phosphate + D-Glyceraldehyde 3-phosphate <=> D-Erythrose 4-phosphate + D-Xylulose 5-phosphate (R01067, EC 2.2.1.1). Catalysed by transketolase: ABE85_24955.
  D-Glyceraldehyde 3-phosphate + Sedoheptulose 7-phosphate <=> D-Xylulose 5-phosphate + D-Ribose 5-phosphate. Sedoheptulose 7-phosphate + D-Glyceraldehyde 3-phosphate <=> D-Ribose 5-phosphate + D-Xylulose 5-phosphate (R01641, EC 2.2.1.1). Catalysed by transketolase: ABE85_24955.
  D-Ribose 5-phosphate <=> D-Ribulose 5-phosphate (R01056, EC 5.3.1.6). Catalysed by ribose 5-phosphate isomerase A: ABE85_10435.
  D-Fructose 6-phosphate <=> D-Fructose 1,6-bisphosphate. D-Fructose 1,6-bisphosphate + H2O <=> D-Fructose 6-phosphate + Orthophosphate (R00762, EC 3.1.3.11). Catalysed by fructose-1,6-bisphosphatase I: ABE85_26325.
  L-2-Aminoadipate <=> 2-Oxoadipate. L-2-Aminoadipate + 2-Oxoglutarate <=> 2-Oxoadipate + L-Glutamate (R01939, EC 2.6.1.39). Catalysed by 2-aminoadipate transaminase: ABE85_21090.
  2-Oxoadipate <=> Glutaryl-CoA. 2-Oxoadipate + CoA + NAD+ <=> Glutaryl-CoA + CO2 + NADH + H+ (R01933, EC 1.2.1.-). Catalysed by dihydrolipoyl dehydrogenase: ABE85_00120, ABE85_14000; 2-oxoglutarate dehydrogenase E2 component (dihydrolipoamide succinyltransferase): ABE85_14005.
  Glutaryl-CoA <=> Crotonoyl-CoA. Glutaryl-CoA + Electron-transferring flavoprotein <=> Crotonoyl-CoA + Reduced electron-transferring flavoprotein + CO2 (R02488, EC 1.3.8.6). Catalysed by glutaryl-CoA dehydrogenase: ABE85_02440.
  Indole <=> L-Tryptophan. L-Serine + Indole <=> L-Tryptophan + H2O (R00674, EC 4.2.1.20). Catalysed by tryptophan synthase alpha chain: ABE85_05600; tryptophan synthase beta chain: ABE85_05595.
  L-Arginine <=> Urea + L-Ornithine. L-Arginine + H2O <=> L-Ornithine + Urea (R00551, EC 3.5.3.1). Catalysed by arginase: ABE85_16015.
  L-Arginine <=> Agmatine. L-Arginine <=> Agmatine + CO2 (R00566, EC 4.1.1.19). Catalysed by arginine decarboxylase: ABE85_12230.
  Prephenate <=> 3-(4-Hydroxyphenyl)pyruvate. Prephenate + NAD+ <=> 3-(4-Hydroxyphenyl)pyruvate + CO2 + NADH + H+ (R01728, EC 1.3.1.12). Catalysed by prephenate dehydrogenase: ABE85_11905.
  Isocitrate <=> Oxalosuccinate. Isocitrate + NADP+ <=> Oxalosuccinate + NADPH + H+ (R01899, EC 1.1.1.42). Catalysed by isocitrate dehydrogenase: ABE85_01315.
  Oxalosuccinate <=> 2-Oxoglutarate. Oxalosuccinate <=> 2-Oxoglutarate + CO2 (R00268, EC 1.1.1.42). Catalysed by isocitrate dehydrogenase: ABE85_01315.
  (S)-Malate <=> Fumarate. (S)-Malate <=> Fumarate + H2O (R01082, EC 4.2.1.2). Catalysed by fumarate hydratase, class I: ABE85_02625; fumarate hydratase, class II: aspA (ABE85_18445).
  alpha-D-Glucose 6-phosphate <=> beta-D-Glucose 6-phosphate (R02739, EC 5.1.3.15). Catalysed by glucose-6-phosphate 1-epimerase: ABE85_20885.
  D-Glucose 6-phosphate <=> D-Glucose. ATP + D-Glucose <=> ADP + D-Glucose 6-phosphate (R00299, EC 2.7.1.2). Catalysed by glucokinase: ABE85_02535, ABE85_02540, ABE85_25330.
  D-Glucose <=> D-Glucono-1,5-lactone. D-Glucose + Quinone <=> D-Glucono-1,5-lactone + Hydroquinone (R00305, EC 1.1.5.9). Catalysed by glucose dehydrogenase: ABE85_19515.
  D-Gluconic acid <=> 6-Phospho-D-gluconate. ATP + D-Gluconic acid <=> ADP + 6-Phospho-D-gluconate (R01737, EC 2.7.1.12). Catalysed by gluconokinase: ABE85_08605.
  1D-myo-Inositol 3-phosphate <=> myo-Inositol. 1D-myo-Inositol 3-phosphate + H2O <=> myo-Inositol + Orthophosphate (R01187, EC 3.1.3.25). Catalysed by myo-inositol-1(or 4)-monophosphatase: ABE85_03410, ABE85_14540.
  Starch <=> D-Glucose 1-phosphate. Starch + Orthophosphate <=> Amylose + D-Glucose 1-phosphate (R02111, EC 2.4.1.1). Catalysed by glycogen phosphorylase: ABE85_12770; 4-alpha-glucanotransferase: ABE85_12755; pullulanase: ABE85_02780, ABE85_04940.
  Starch <=> Maltose + Dextrin. Starch <=> Dextrin + Maltose (R02112, EC 3.2.1.1, 3.2.1.133). Catalysed by alpha-amylase: ABE85_02775, ABE85_04600; cyclomaltodextrinase / maltogenic alpha-amylase / neopullulanase: ABE85_02560.
  Maltodextrin <=> Maltose. Maltodextrin + H2O <=> Maltose (R11262, EC 3.2.1.1, 3.2.1.133). Catalysed by alpha-amylase: ABE85_02775, ABE85_04600; cyclomaltodextrinase / maltogenic alpha-amylase / neopullulanase: ABE85_02560.
  Succinate <=> Succinyl-CoA. ATP + Succinate + CoA <=> ADP + Orthophosphate + Succinyl-CoA (R00405, EC 6.2.1.5). Catalysed by succinyl-CoA synthetase alpha subunit: ABE85_23800; succinyl-CoA synthetase beta subunit: sucC (ABE85_23795).
  Succinate <=> Fumarate. Quinone + Succinate <=> Hydroquinone + Fumarate (R02164, EC 1.3.5.1). Catalysed by succinate dehydrogenase flavoprotein subunit: ABE85_10615; succinate dehydrogenase iron-sulfur subunit: sdhB (ABE85_10610); succinate dehydrogenase cytochrome b subunit: ABE85_10625; succinate dehydrogenase membrane anchor subunit: ABE85_10620.
  L-Threonine <=> Glycine. L-Threonine <=> Glycine + Acetaldehyde (R00751, EC 4.1.2.48). Catalysed by threonine aldolase: ABE85_20445.
  L-Threonine <=> 2-Oxobutanoate. L-Threonine <=> 2-Oxobutanoate + Ammonia (R00996, EC 4.3.1.19). Catalysed by threonine dehydratase: ABE85_05100; L-serine/L-threonine ammonia-lyase: ABE85_07870.
  Penicillin <=> 6-Aminopenicillanate. Penicillin + H2O <=> Carboxylate + 6-Aminopenicillanate (R02170, EC 3.5.1.11). Catalysed by penicillin G amidase: ABE85_15345, ABE85_21640.
  Fe-coproporphyrin III <=> Coproporphyrin III. Fe-coproporphyrin III + 2 H+ <=> Coproporphyrin III + Fe2+ (R11329, EC 4.99.1.9). Catalysed by protoporphyrin/coproporphyrin ferrochelatase: ABE85_13515.
  Aminofructose 6-phosphate <=> Iminoerythrose 4-phosphate. Aminofructose 6-phosphate + D-Ribose 5-phosphate <=> Iminoerythrose 4-phosphate + Sedoheptulose 7-phosphate (R06590, EC 2.2.1.1). Catalysed by transketolase: ABE85_24955.
  AMP <=> ADP. ATP + AMP <=> 2 ADP (R00127, EC 2.7.4.3). Catalysed by adenylate kinase: ABE85_01215.
  IMP <=> 1-(5'-Phosphoribosyl)-5-formamido-4-imidazolecarboxamide. IMP + H2O <=> 1-(5'-Phosphoribosyl)-5-formamido-4-imidazolecarboxamide (R01127, EC 3.5.4.10). Catalysed by phosphoribosylaminoimidazolecarboxamide formyltransferase / IMP cyclohydrolase: purH (ABE85_16445).
  IMP <=> Xanthosine 5'-phosphate. IMP + NAD+ + H2O <=> Xanthosine 5'-phosphate + NADH + H+ (R01130, EC 1.1.1.205). Catalysed by IMP dehydrogenase: ABE85_01100.
  Xanthosine 5'-phosphate <=> Xanthosine. Xanthosine 5'-phosphate + H2O <=> Xanthosine + Orthophosphate (R02719, EC 3.1.3.5). Catalysed by 5'-nucleotidase: ABE85_03355; 5'/3'-nucleotidase: ABE85_08675.
  Xanthosine <=> Xanthine. Xanthosine + Orthophosphate <=> Xanthine + alpha-D-Ribose 1-phosphate (R02297, EC 2.4.2.1). Catalysed by purine-nucleoside phosphorylase: ABE85_03610.
  L-Asparagine <=> L-Aspartate. L-Asparagine + H2O <=> L-Aspartate + Ammonia (R00485, EC 3.5.1.1). Catalysed by L-asparaginase: ABE85_05675; L-asparaginase / beta-aspartyl-peptidase: ABE85_03155.
  Sulfate <=> Adenylyl sulfate. ATP + Sulfate <=> Diphosphate + Adenylyl sulfate (R00529, EC 2.7.7.4). Catalysed by sulfate adenylyltransferase subunit 1: ABE85_15390; sulfate adenylyltransferase subunit 2: ABE85_15385.
  L-Asparagine <=> L-Aspartate. ATP + L-Aspartate + L-Glutamine + H2O <=> AMP + Diphosphate + L-Asparagine + L-Glutamate (R00578, EC 6.3.5.4). Catalysed by asparagine synthase (glutamine-hydrolysing): ABE85_12415.
  Ethanol <=> Acetaldehyde. Ethanol + NAD+ <=> Acetaldehyde + NADH + H+ (R00754, EC 1.1.1.1). Catalysed by S-(hydroxymethyl)glutathione dehydrogenase / alcohol dehydrogenase: ABE85_06875.
  5-Phosphoribosylamine <=> 5-Phospho-alpha-D-ribose 1-diphosphate. 5-Phosphoribosylamine + Diphosphate + L-Glutamate <=> L-Glutamine + 5-Phospho-alpha-D-ribose 1-diphosphate + H2O (R01072, EC 2.4.2.14). Catalysed by amidophosphoribosyltransferase: ABE85_05625.
  L-Leucine <=> 4-Methyl-2-oxopentanoate. L-Leucine + H2O + NAD+ <=> 4-Methyl-2-oxopentanoate + Ammonia + NADH + H+ (R01088, EC 1.4.1.9). Catalysed by leucine dehydrogenase: ABE85_11620.
  L-Leucine <=> 4-Methyl-2-oxopentanoate. L-Leucine + 2-Oxoglutarate <=> 4-Methyl-2-oxopentanoate + L-Glutamate (R01090, EC 2.6.1.42). Catalysed by branched-chain amino acid aminotransferase: ABE85_21900.
  Butanoyl-CoA <=> Crotonoyl-CoA. Butanoyl-CoA + FAD <=> FADH2 + Crotonoyl-CoA (R01175, EC 1.3.8.1, 1.3.8.7). Catalysed by butyryl-CoA dehydrogenase: ABE85_18470; acyl-CoA dehydrogenase: ABE85_23290.
  alpha-D-Glucose <=> beta-D-Glucose (R01602, EC 5.1.3.3). Catalysed by aldose 1-epimerase: ABE85_17930, ABE85_23510.
  beta-D-Glucose <=> beta-D-Glucose 6-phosphate. ATP + beta-D-Glucose <=> ADP + beta-D-Glucose 6-phosphate (R01600, EC 2.7.1.2). Catalysed by glucokinase: ABE85_02535, ABE85_02540, ABE85_25330.
  Apo-[acyl-carrier protein] <=> Acyl-carrier protein. CoA + Apo-[acyl-carrier protein] <=> Adenosine 3',5'-bisphosphate + Acyl-carrier protein (R01625, EC 2.7.8.7). Catalysed by holo-[acyl-carrier protein] synthase: ABE85_17420.
  alpha-D-Glucose <=> alpha-D-Glucose 6-phosphate. ATP + alpha-D-Glucose <=> ADP + alpha-D-Glucose 6-phosphate (R01786, EC 2.7.1.2). Catalysed by glucokinase: ABE85_02535, ABE85_02540, ABE85_25330.
  N-Acetylornithine <=> N-Acetyl-L-glutamate 5-semialdehyde. N-Acetylornithine + 2-Oxoglutarate <=> N-Acetyl-L-glutamate 5-semialdehyde + L-Glutamate (R02283, EC 2.6.1.11). Catalysed by acetylornithine/N-succinyldiaminopimelate aminotransferase: ABE85_02815.
  Prunasin <=> Mandelonitrile. Prunasin + H2O <=> Mandelonitrile + D-Glucose (R02558, EC 3.2.1.21). Catalysed by beta-glucosidase: ABE85_25325.
  Prunasin <=> Amygdalin. Prunasin + D-Glucose <=> Amygdalin + H2O (R02985, EC 3.2.1.21). Catalysed by beta-glucosidase: ABE85_25325.
  (S)-3-Hydroxybutanoyl-CoA <=> Crotonoyl-CoA. (S)-3-Hydroxybutanoyl-CoA <=> Crotonoyl-CoA + H2O (R03026, EC 4.2.1.150, 4.2.1.17). Catalysed by enoyl-CoA hydratase: ABE85_17750; short-chain-enoyl-CoA hydratase: ABE85_01465.
  (S)-2-Methylbutanoyl-CoA <=> 2-Methylbut-2-enoyl-CoA. (S)-2-Methylbutanoyl-CoA + Acceptor <=> 2-Methylbut-2-enoyl-CoA + Reduced acceptor (R03172, EC 1.3.8.1, 1.3.8.7). Catalysed by butyryl-CoA dehydrogenase: ABE85_18470; acyl-CoA dehydrogenase: ABE85_23290.
  (S,S)-Butane-2,3-diol <=> (S)-Acetoin. (S,S)-Butane-2,3-diol + NAD+ <=> (S)-Acetoin + NADH + H+ (R03707, EC 1.1.1.76). Catalysed by meso-butanediol dehydrogenase / (S,S)-butanediol dehydrogenase / diacetyl reductase: ABE85_00370.
  5-Phosphoribosylamine <=> 5'-Phosphoribosylglycinamide. ATP + 5-Phosphoribosylamine + Glycine <=> ADP + Orthophosphate + 5'-Phosphoribosylglycinamide (R04144, EC 6.3.4.13). Catalysed by phosphoribosylamine---glycine ligase: ABE85_00560.
  5'-Phosphoribosylglycinamide <=> 5'-Phosphoribosyl-N-formylglycinamide. 10-Formyltetrahydrofolate + 5'-Phosphoribosylglycinamide <=> Tetrahydrofolate + 5'-Phosphoribosyl-N-formylglycinamide (R04325, EC 2.1.2.2). Catalysed by phosphoribosylglycinamide formyltransferase 1: ABE85_10340.
  5'-Phosphoribosyl-N-formylglycinamide <=> 2-(Formamido)-N1-(5'-phosphoribosyl)acetamidine. ATP + 5'-Phosphoribosyl-N-formylglycinamide + L-Glutamine + H2O <=> ADP + Orthophosphate + 2-(Formamido)-N1-(5'-phosphoribosyl)acetamidine + L-Glutamate (R04463, EC 6.3.5.3). Catalysed by phosphoribosylformylglycinamidine synthase: ABE85_03710.
  2-(Formamido)-N1-(5'-phosphoribosyl)acetamidine <=> Aminoimidazole ribotide. ATP + 2-(Formamido)-N1-(5'-phosphoribosyl)acetamidine <=> ADP + Orthophosphate + Aminoimidazole ribotide (R04208, EC 6.3.3.1). Catalysed by phosphoribosylformylglycinamidine cyclo-ligase: ABE85_12930.
  Aminoimidazole ribotide <=> 5-Carboxyamino-1-(5-phospho-D-ribosyl)imidazole. ATP + Aminoimidazole ribotide + HCO3- <=> ADP + Orthophosphate + 5-Carboxyamino-1-(5-phospho-D-ribosyl)imidazole (R07404, EC 6.3.4.18). Catalysed by 5-(carboxyamino)imidazole ribonucleotide synthase: ABE85_19825.
  5-Carboxyamino-1-(5-phospho-D-ribosyl)imidazole <=> 1-(5-Phospho-D-ribosyl)-5-amino-4-imidazolecarboxylate (R07405, EC 5.4.99.18). Catalysed by 5-(carboxyamino)imidazole ribonucleotide mutase: ABE85_19830.
  1-(5-Phospho-D-ribosyl)-5-amino-4-imidazolecarboxylate <=> 1-(5'-Phosphoribosyl)-5-amino-4-(N-succinocarboxamide)-imidazole. ATP + 1-(5-Phospho-D-ribosyl)-5-amino-4-imidazolecarboxylate + L-Aspartate <=> ADP + Orthophosphate + 1-(5'-Phosphoribosyl)-5-amino-4-(N-succinocarboxamide)-imidazole (R04591, EC 6.3.2.6). Catalysed by phosphoribosylaminoimidazole-succinocarboxamide synthase: ABE85_19950.
  1-(5'-Phosphoribosyl)-5-amino-4-(N-succinocarboxamide)-imidazole <=> 1-(5'-Phosphoribosyl)-5-amino-4-imidazolecarboxamide. 1-(5'-Phosphoribosyl)-5-amino-4-(N-succinocarboxamide)-imidazole <=> Fumarate + 1-(5'-Phosphoribosyl)-5-amino-4-imidazolecarboxamide (R04559, EC 4.3.2.2). Catalysed by adenylosuccinate lyase: ABE85_24565.
  1-(5'-Phosphoribosyl)-5-amino-4-imidazolecarboxamide <=> 1-(5'-Phosphoribosyl)-5-formamido-4-imidazolecarboxamide. 10-Formyltetrahydrofolate + 1-(5'-Phosphoribosyl)-5-amino-4-imidazolecarboxamide <=> Tetrahydrofolate + 1-(5'-Phosphoribosyl)-5-formamido-4-imidazolecarboxamide (R04560, EC 2.1.2.3). Catalysed by phosphoribosylaminoimidazolecarboxamide formyltransferase / IMP cyclohydrolase: purH.
  (2S,3S)-3-Hydroxy-2-methylbutanoyl-CoA <=> 2-Methylbut-2-enoyl-CoA. (2S,3S)-3-Hydroxy-2-methylbutanoyl-CoA <=> 2-Methylbut-2-enoyl-CoA + H2O (R04204, EC 4.2.1.17). Catalysed by enoyl-CoA hydratase: ABE85_17750.
  2-Octaprenyl-6-methoxy-1,4-benzoquinone <=> 2-Octaprenyl-3-methyl-6-methoxy-1,4-benzoquinone. 2-Octaprenyl-6-methoxy-1,4-benzoquinone + S-Adenosyl-L-methionine <=> 2-Octaprenyl-3-methyl-6-methoxy-1,4-benzoquinone + S-Adenosyl-L-homocysteine (R04990). Catalysed by demethylmenaquinone methyltransferase / 2-methoxy-6-polyprenyl-1,4-benzoquinol methylase: ABE85_16985.
  2-Octaprenyl-3-methyl-5-hydroxy-6-methoxy-1,4-benzoquinone <=> Ubiquinone-8. 2-Octaprenyl-3-methyl-5-hydroxy-6-methoxy-1,4-benzoquinone + S-Adenosyl-L-methionine <=> Ubiquinone-8 + S-Adenosyl-L-homocysteine (R05614, EC 2.1.1.64). Catalysed by 2-polyprenyl-6-hydroxyphenyl methylase / 3-demethylubiquinone-9 3-methyltransferase: ABE85_09400, ABE85_11875.
  meso-2,3-Butanediol <=> (R)-Acetoin. meso-2,3-Butanediol + NAD+ <=> (R)-Acetoin + NADH + H+ (R10505, EC 1.1.1.-). Catalysed by meso-butanediol dehydrogenase / (S,S)-butanediol dehydrogenase / diacetyl reductase: ABE85_00370.
  UDP-glucose <=> D-Glucose 1-phosphate. UTP + D-Glucose 1-phosphate <=> Diphosphate + UDP-glucose (R00289, EC 2.7.7.9). Catalysed by UTP--glucose-1-phosphate uridylyltransferase: ABE85_11565.
  D-Fructose <=> D-Fructose 6-phosphate. ATP + D-Fructose <=> ADP + D-Fructose 6-phosphate (R00760, EC 2.7.1.4). Catalysed by fructokinase: ABE85_00750, ABE85_06950, ABE85_16780.
  Sucrose <=> D-Fructose. Sucrose + H2O <=> D-Fructose + D-Glucose (R00801, EC 3.2.1.20). Catalysed by alpha-glucosidase: ABE85_11155.
  UDP-glucose <=> alpha,alpha'-Trehalose 6-phosphate. UDP-glucose + alpha-D-Glucose 6-phosphate <=> UDP + alpha,alpha'-Trehalose 6-phosphate (R02737, EC 2.4.1.15). Catalysed by trehalose 6-phosphate synthase/phosphatase: ABE85_08190.
  alpha,alpha'-Trehalose 6-phosphate <=> alpha,alpha-Trehalose. alpha,alpha'-Trehalose 6-phosphate + H2O <=> alpha,alpha-Trehalose + Orthophosphate (R02778, EC 3.1.3.12). Catalysed by trehalose 6-phosphate phosphatase: ABE85_08195; trehalose 6-phosphate synthase/phosphatase: ABE85_08190.
  Prephytoene diphosphate <=> all-trans-Phytoene + Diphosphate (R07270, EC 2.5.1.32). Catalysed by 15-cis-phytoene synthase: ABE85_14155.
  Enzyme N6-(dihydrolipoyl)lysine + NAD+ <=> Enzyme N6-(lipoyl)lysine + NADH + H+ (R07618, EC 1.8.1.4). Catalysed by dihydrolipoyl dehydrogenase: ABE85_00120, ABE85_14000.

Other genes on the map
  ABE85_17495: phosphate acyltransferase [K03621; EC 2.3.1.274]

Modules complete in this genome
  Valine/isoleucine biosynthesis, pyruvate => valine / 2-oxobutanoate => isoleucine (M00019)
  Tryptophan biosynthesis, chorismate => tryptophan (M00023)
  Phenylalanine biosynthesis, chorismate => phenylpyruvate => phenylalanine (M00024)
  Glyoxylate cycle (M00012)
  Threonine biosynthesis, aspartate => homoserine => threonine (M00018)
  Leucine biosynthesis, 2-oxoisovalerate => 2-oxoisocaproate (M00432)
  dTDP-L-Rha biosynthesis, Glc-1P => dTDP-L-Rha (M00793)
